Glycolysis / Gluconeogenesis in Streptococcus sp. HSISB1
Subsystem of 1316409.3 (emmamglass/PATHGENN), a genome-scale metabolic model of Streptococcus sp. HSISB1. It holds 28 reactions and 52 genes.
The model file names no subsystems; reactions are grouped by the subsystem or pathway that their identifiers have in BiGG, VMH, KEGG or MetaCyc, so a group may be only a fragment of its pathway.
The model names genes by KEGG entries, such as sga:GALLO_0869. These are probably homologs, not this organism's own genes.

1. DIHYDLIPACETRANS-RXN, EC 2.3.1.12
   Dihydrolipoamide + Acetyl-CoA <-> S-Acetyldihydrolipoamide + CoA  (cytosol)
   Genes: sga:GALLO_0869

2. 2-(alpha-Hydroxyethyl)thiamine diphosphate:lipoamide, EC 1.2.4.1
   Lipoamide + 2-Hydroxyethyl-ThPP <-> TPP + S-Acetyldihydrolipoamide  (cytosol)
   Genes: sgt:SGGB_0852 or sga:GALLO_0867 or sga:GALLO_0868 or stb:SGPB_0741

3. pyruvate dehydrogenase E1 component alpha subunit, EC 1.2.4.1, 2.2.1.6, 4.1.1.1
   Pyruvate + TPP + H+ -> CO2 + 2-Hydroxyethyl-ThPP  (cytosol)
   Genes: sga:GALLO_0305 or sgt:SGGB_0852 or sga:GALLO_0867 or sif:Sinf_0653 or sga:GALLO_0868 or sif:Sinf_0289 or stb:SGPB_0741

4. Aldose 1-epimerase, EC 5.1.3.3
   D-Glucose <-> beta-D-Glucose  (cytosol)
   Genes: pdn:HMPREF9137_1999 or slu:KE3_0090 or ssv:SSU98_0443 or synp:Syn7502_02178

5. Glucokinase, EC 2.7.1.1, 2.7.1.2
   ATP + beta-D-Glucose <-> ADP + H+ + beta-D-Glucose 6-phosphate  (cytosol)
   Genes: slu:KE3_0547 or lam:LA2_04665 or myl:C3E77_01360 or masw:AM586_23275 or ljo:LJ_0195

6. Salicin 6-phosphate glucohydrolase, EC 3.2.1.86
   Salicin-6P + H2O <-> Saligenin + beta-D-Glucose 6-phosphate  (cytosol)
   Genes: sgg:SGGBAA2069_c09980 or sga:GALLO_1201 or sgg:SGGBAA2069_c03980 or slu:KE3_0114 or sof:NCTC11214_02786 or slu:KE3_1118 or sga:GALLO_1003

7. Arbutin 6-phosphate glucohydrolase, EC 3.2.1.86
   Arbutin-6P + H2O <-> Quinol + beta-D-Glucose 6-phosphate  (cytosol)
   Genes: sgg:SGGBAA2069_c09980 or sga:GALLO_1201 or sgg:SGGBAA2069_c03980 or slu:KE3_0114 or sof:NCTC11214_02786 or slu:KE3_1118 or sga:GALLO_1003

8. Glucose-6-Phosphate Isomerase, EC 5.1.3.15, 5.3.1.9
   D-glucose-6-phosphate <-> beta-D-Glucose 6-phosphate  (cytosol)
   Genes: sif:Sinf_1842 or eri:EEI45_01100

9. Glucose-6-Phosphate Isomerase, EC 5.3.1.9
   beta-D-Glucose 6-phosphate <-> D-fructose-6-phosphate  (cytosol)
   Genes: sif:Sinf_1842 or eri:EEI45_01100

10. (S)-Lactate:NAD+ oxidoreductase, EC 1.1.1.27
   L-Lactate + NAD <-> NADH + Pyruvate + H+  (cytosol)
   Genes: slu:KE3_1052 or sif:Sinf_1167

11. ATP:pyruvate 2-O-phosphotransferase, EC 2.7.1.40
   ADP + Phosphoenolpyruvate + H+ <-> ATP + Pyruvate  (cytosol)
   Genes: slu:KE3_0820

12. ATP:alpha-D-glucose 6-phosphotransferase, EC 2.7.1.1, 2.7.1.2
   ATP + ALPHA-D-GLUCOSE <-> ADP + H+ + 6-O-phosphonato-alpha-D-glucopyranose  (cytosol)
   Genes: slu:KE3_0547 or lam:LA2_04665 or myl:C3E77_01360 or masw:AM586_23275 or ljo:LJ_0195

13. RXN-6182, EC 5.3.1.9
   6-O-phosphonato-alpha-D-glucopyranose <-> 6-O-phosphonato-beta-D-fructofuranose  (cytosol)
   Genes: sif:Sinf_1842 or eri:EEI45_01100

14. 6-phosphofructokinase, EC 2.7.1.11
   ATP + 6-O-phosphonato-beta-D-fructofuranose <-> 1,6-di-O-phosphonato-beta-D-fructofuranose + ADP + H+  (cytosol)
   Genes: slu:KE3_0819

15. 1,6-Diphosphofructose aldolase, EC 4.1.2.13
   1,6-di-O-phosphonato-beta-D-fructofuranose <-> Glycerone-phosphate + Glyceraldehyde3-phosphate  (cytosol)
   Genes: sga:GALLO_0255

16. Triosephosphate Isomerase, EC 5.3.1.1
   Glyceraldehyde3-phosphate <-> Glycerone-phosphate  (cytosol)
   Genes: sga:GALLO_1510

17. 3-phosphoglyceraldehyde dehydrogenase, EC 1.2.1.12, 1.2.1.59
   NAD + Phosphate + Glyceraldehyde3-phosphate <-> NADH + H+ + 1,3-Bisphospho-D-glycerate  (cytosol)
   Genes: slu:KE3_1824

18. 3-PGK, EC 2.7.2.3
   3-Phosphoglycerate + ATP <-> 1,3-Bisphospho-D-glycerate + ADP  (cytosol)
   Genes: sga:GALLO_1995 or dsd:GD606_04755

19. D-glyceraldehyde 3-phosphate:NADP+ oxidoreductase, EC 1.2.1.9
   H2O + NADP + Glyceraldehyde3-phosphate <-> NADPH + 2 H+ + 3-Phosphoglycerate  (cytosol)
   Genes: sif:Sinf_0586

20. 2-Phospho-D-glycerate 2,3-phosphomutase, EC 5.4.2.1, 5.4.2.11, 5.4.2.12
   3-Phosphoglycerate <-> 2-Phospho-D-glycerate  (cytosol)
   Genes: seqi:A6J79_07920 or slu:KE3_0602 or tci:A7K98_16505 or strs:SSAL8618_05235

21. 14-3-2-protein, EC 4.2.1.11
   2-Phospho-D-glycerate <-> H2O + Phosphoenolpyruvate  (cytosol)
   Genes: slu:KE3_1348

22. ATP:oxaloacetate carboxy-lyase (transphosphorylating), EC 4.1.1.49
   ATP + Oxaloacetate <-> ADP + CO2 + Phosphoenolpyruvate  (cytosol)
   Genes: slu:KE3_0660

23. Protein-N(pai)-phosphohistidine:sugar N(pai)-phosphotransferase, EC 2.7.1.69
   Protein N-pros-phosphohistidine + ALPHA-D-GLUCOSE <-> Protein histidine + 6-O-phosphonato-alpha-D-glucopyranose  (cytosol)
   Genes: vhl:BME96_17835

24. Protein-N(pai)-phosphohistidine:sugar N(pai)-phosphotransferase, EC 2.7.1.69
   Ursin + Protein N-pros-phosphohistidine <-> Arbutin-6P + Protein histidine  (cytosol)
   Genes: cbe:Cbei_0699 or vhl:BME96_17835

25. Protein-N(pai)-phosphohistidine:sugar N(pai)-phosphotransferase, EC 2.7.1.69
   Salicin + Protein N-pros-phosphohistidine <-> Salicin-6P + Protein histidine  (cytosol)
   Genes: cbe:Cbei_0699 or vhl:BME96_17835

26. ALCOHOL-DEHYDROG-RXN, EC 1.1.1.1, 1.1.1.71
   Ethanol + NAD <-> Acetaldehyde + NADH + H+  (cytosol)
   Genes: sang:SAIN_0082 or slu:KE3_0170 or sif:Sinf_1294 or sif:Sinf_0222 or sga:GALLO_1932

27. Phosphoglucomutase, EC 5.4.2.2, 5.4.2.5
   Glucose-1-phosphate <-> D-glucose-6-phosphate  (cytosol)
   Genes: slu:KE3_1045 or salx:SALLE_v1c03860

28. Enzyme N6-(Dihydrolipoyl)Lysine:Nad+ Oxidoreductase; Dihydrolipoyl Dehydrogenase, EC 1.8.1.4
   Dihydrolipoamide-E + NAD <-> Enzyme N6-(lipoyl)lysine + NADH + H+  (cytosol)
   Genes: sga:GALLO_0870